Methylglyoxal Metabolism in Synergistes jonesii 78 1
Subsystem of EMBL GEMs Synergistes jonesii 78 1, a genome-scale metabolic model of Synergistes jonesii 78 1. It holds 4 reactions and 2 genes.
The model file names no subsystems; reactions are grouped by the subsystem or pathway that their identifiers have in BiGG, VMH, KEGG or MetaCyc, so a group may be only a fragment of its pathway.

1. Methylglyoxal synthase (MGSA), EC 4.2.3.3
   Dihydroxyacetone phosphate → Methylglyoxal + Phosphate  (cytosol)
   Genes: none (spontaneous)

2. Aldose reductase (methylglyoxal) (ALR2), EC 1.1.1.-
   H+ + Methylglyoxal + Nicotinamide adenine dinucleotide phosphate - reduced → Acetol + Nicotinamide adenine dinucleotide phosphate  (cytosol)

3. Lactoylglutathione lyase (LGTHL), EC 4.4.1.5
   Reduced glutathione + Methylglyoxal → (R)-S-Lactoylglutathione  (cytosol)
   Genes: EH55_RS00410

4. Hydroxyacylglutathione hydrolase (GLYOX), EC 3.1.2.6
   H2O + (R)-S-Lactoylglutathione → Reduced glutathione + H+ + D-Lactate  (cytosol)
   Genes: EH55_RS05455